One subsystem of SRR9275370.asm1 (Gibbons-Lab/2021_microbiome_course_data), a genome-scale metabolic model of an organism or community that the file does not name: 6 reactions and 9 genes.
The model file names no subsystems; reactions are grouped by the subsystem or pathway that their identifiers have in BiGG, VMH, KEGG or MetaCyc, so a group may be only a fragment of its pathway.

- 4-Aminobutanoate [periplasm] + ATP [cytosol] + H2O [cytosol] -> 4-Aminobutanoate [cytosol] + ADP [cytosol] + H+ [cytosol] + Phosphate [cytosol]. GABA transport via ABC system  periplasm, encoded by k141_22_71.
- L-alanine-L-glutamate [periplasm] + ATP [cytosol] + H2O [cytosol] -> L-alanine-L-glutamate [cytosol] + ADP [cytosol] + H+ [cytosol] + Phosphate [cytosol]. L Alaninylglutamate  LalaLglu  transport via ABC system  periplasm, encoded by (k141_14_2 and k141_4_23 and k141_4_64) or (k141_14_2 and k141_14_6 and k141_4_23 and k141_4_64).
- ATP [cytosol] + Beta Alaninamide [periplasm] + H2O [cytosol] -> ADP [cytosol] + Beta Alaninamide [cytosol] + H+ [cytosol] + Phosphate [cytosol]. Beta alanyl L alanine transport via ABC system  periplasm, encoded by (k141_14_2 and k141_4_23 and k141_4_64) or (k141_14_2 and k141_14_6 and k141_4_23 and k141_4_64).
- ATP [cytosol] + H2O [cytosol] + Phenylacetaldehyde [periplasm] -> ADP [cytosol] + H+ [cytosol] + Phenylacetaldehyde [cytosol] + Phosphate [cytosol]. Phenylacetaldehyde transport via ABC system  periplasm, encoded by k141_35_30.
- ATP [cytosol] + H2O [cytosol] + Phenethylamine [periplasm] -> ADP [cytosol] + H+ [cytosol] + Phenethylamine [cytosol] + Phosphate [cytosol]. Phenyl ethylamine transport via ABC system  periplasm, encoded by k141_35_30.
- ATP [cytosol] + H2O [cytosol] + Urea [periplasm] -> ADP [cytosol] + H+ [cytosol] + Phosphate [cytosol] + Urea [cytosol]. Urea transport via ABC system (periplasm), encoded by k141_28_19 and k141_28_20 and k141_28_22.

Subsystem: Transport, ABC system